One subsystem of Arabidopsis_lyrata_SEED_model (dengxiao01/model_contorl), a genome-scale metabolic model of Arabidopsis lyrata: 3 reactions and 3 genes.
The model file names no subsystems; reactions are grouped by the subsystem or pathway that their identifiers have in BiGG, VMH, KEGG or MetaCyc, so a group may be only a fragment of its pathway.

- NADPH + Ox-Thioredoxin -> NADP + H+ + Red-Thioredoxin in the cytosol_0. NADPH thioredoxin reductase (EC 1.8.1.9), encoded by 944345 or 902143 or 319692.
- NADPH + Ox-Thioredoxin -> NADP + H+ + Red-Thioredoxin in the stroma_0. NADPH thioredoxin reductase d0 (EC 1.8.1.9), encoded by 944345 or 902143 or 319692.
- NADPH + Ox-Thioredoxin -> NADP + H+ + Red-Thioredoxin in the mitochondria_0. NADPH thioredoxin reductase m0 (EC 1.8.1.9), encoded by 944345 or 902143 or 319692.

Subsystem: thioredoxin pathway